SRR9206155.asm1 (Gibbons-Lab/2021_microbiome_course_data): Heavy Metal Tolerance
Organism: an organism or community that the file does not name
4 reactions and 4 genes.
The model file names no subsystems; reactions are grouped by the subsystem or pathway that their identifiers have in BiGG, VMH, KEGG or MetaCyc, so a group may be only a fragment of its pathway.

- Cadmium [cytosol] + H+ [periplasm] => Cadmium [extracellular space] + H+ [cytosol]. Cadmium  Cd2  transport out via proton antiport  cytosolexternal, encoded by k141_111_128 and k141_128_13 and k141_70_16.
- Cadmium [periplasm] + H+ [periplasm] => Cadmium [extracellular space] + H+ [cytosol]. Cadmium  Cd2  transport out via proton antiport  periplasmexternal, encoded by k141_111_128 and k141_128_13 and k141_70_16.
- H+ [periplasm] + Zinc [cytosol] => H+ [cytosol] + Zinc [extracellular space]. Zinc  Zn2  transport out via proton antiport  cytosolexternal, encoded by (k141_111_128 and k141_111_129 and k141_70_16) or (k141_111_128 and k141_128_13 and k141_70_16).
- H+ [periplasm] + Zinc [periplasm] => H+ [cytosol] + Zinc [extracellular space]. Zinc  Zn2  transport out via proton antiport  periplasmexternal, encoded by (k141_111_128 and k141_111_129 and k141_70_16) or (k141_111_128 and k141_128_13 and k141_70_16).

Genes: k141_111_128, k141_128_13, k141_70_16, k141_111_129